One subsystem of Opt171101_1.gapfilled (migp11/consistency-analysis), a genome-scale metabolic model of an organism or community that the file does not name: 8 reactions and 3 genes.

1. Ribonucleotide reductase: ADP, EC 1.17.4.1
   ADP + trdrd → dADP + H2O + trdox  (cytosol)
   Genes: peg.1065 and peg.156

2. Ribonucleotide reductase: ATP, EC 1.17.4.2
   trdrd + ATP → dATP + H2O + trdox  (cytosol)
   Genes: peg.183

3. Ribonucleotide reductase: UTP, EC 1.17.4.2
   trdrd + UTP → dUTP + H2O + trdox  (cytosol)
   Genes: peg.183

4. 2'-Deoxycytidine diphosphate:oxidized-thioredoxin 2'-oxidoreductase, EC 1.17.4.1
   trdrd + CDP → H2O + dCDP + trdox  (cytosol)
   Genes: peg.1065 and peg.156

5. 2'-Deoxyuridine 5'-diphosphate:oxidized-thioredoxin, EC 1.17.4.1
   trdrd + UDP → dUDP + H2O + trdox  (cytosol)
   Genes: peg.1065 and peg.156

6. Ribonucleotide reductase: GDP, EC 1.17.4.1
   GDP + trdrd → dGDP + H2O + trdox  (cytosol)
   Genes: peg.1065 and peg.156

7. Ribonucleotide reductase: GTP, EC 1.17.4.2
   trdrd + GTP → dGTP + H2O + trdox  (cytosol)
   Genes: peg.183

8. Ribonucleotide reductase: CTP, EC 1.17.4.2
   trdrd + CTP → dCTP + trdox + H2O  (cytosol)
   Genes: peg.183

Genes: peg.1065, peg.156, peg.183

Subsystem: Ribonucleotide reduction